A KEGG organism pathway
Organism: Paenibacillus nuruki (Prokaryotes > Bacteria > Bacilli > Paenibacillus)
Genes are placed on KEGG's reference pathway by orthology. The organism may not use every step.

## Reaction sequence 1
(1) D-Fructose 6-phosphate => D-Glucosamine 6-phosphate. L-Glutamine + D-Fructose 6-phosphate <=> L-Glutamate + D-Glucosamine 6-phosphate (R00768, EC 2.6.1.16). Catalysed by glutamine---fructose-6-phosphate transaminase (isomerizing): glmS (AASFL403_00105), AASFL403_06890.
(2) D-Glucosamine 6-phosphate => alpha-D-Glucosamine 1-phosphate. alpha-D-Glucosamine 1-phosphate <=> D-Glucosamine 6-phosphate (R02060, EC 5.4.2.10). Catalysed by phosphoglucosamine mutase: glmM (AASFL403_00100).
(3) alpha-D-Glucosamine 1-phosphate => N-Acetyl-alpha-D-glucosamine 1-phosphate. Acetyl-CoA + alpha-D-Glucosamine 1-phosphate <=> CoA + N-Acetyl-alpha-D-glucosamine 1-phosphate (R05332, EC 2.3.1.157). Catalysed by bifunctional UDP-N-acetylglucosamine pyrophosphorylase / glucosamine-1-phosphate N-acetyltransferase: glmU (AASFL403_18755).
(4) N-Acetyl-alpha-D-glucosamine 1-phosphate => UDP-N-acetyl-alpha-D-glucosamine. UTP + N-Acetyl-alpha-D-glucosamine 1-phosphate <=> Diphosphate + UDP-N-acetyl-alpha-D-glucosamine (R00416, EC 2.7.7.23). Catalysed by bifunctional UDP-N-acetylglucosamine pyrophosphorylase / glucosamine-1-phosphate N-acetyltransferase: glmU.
(5) UDP-N-acetyl-alpha-D-glucosamine => UDP-N-acetyl-3-(1-carboxyvinyl)-D-glucosamine. Phosphoenolpyruvate + UDP-N-acetyl-alpha-D-glucosamine <=> UDP-N-acetyl-3-(1-carboxyvinyl)-D-glucosamine + Orthophosphate (R00660, EC 2.5.1.7). Catalysed by UDP-N-acetylglucosamine 1-carboxyvinyltransferase: murA (AASFL403_18430), murA (AASFL403_21695).
(6) UDP-N-acetyl-3-(1-carboxyvinyl)-D-glucosamine => UDP-N-acetylmuramate. UDP-N-acetylmuramate + NAD+ <=> UDP-N-acetyl-3-(1-carboxyvinyl)-D-glucosamine + NADH + H+ (R03191, EC 1.3.1.98). Catalysed by UDP-N-acetylmuramate dehydrogenase: murB (AASFL403_03685). Alternatively: UDP-N-acetylmuramate + NADP+ <=> UDP-N-acetyl-3-(1-carboxyvinyl)-D-glucosamine + NADPH + H+ (R03192, EC 1.3.1.98). Catalysed by UDP-N-acetylmuramate dehydrogenase: murB.

## Reaction sequence 2
(1) D-Glucose 1-phosphate => dTDP-glucose. dTTP + D-Glucose 1-phosphate <=> Diphosphate + dTDP-glucose (R02328, EC 2.7.7.24). Catalysed by glucose-1-phosphate thymidylyltransferase: AASFL403_22170.
(2) dTDP-glucose => dTDP-4-oxo-6-deoxy-D-glucose. dTDP-glucose <=> dTDP-4-oxo-6-deoxy-D-glucose + H2O (R06513, EC 4.2.1.46). Catalysed by dTDP-glucose 4,6-dehydratase: rfbB (AASFL403_22180).
(3) dTDP-4-oxo-6-deoxy-D-glucose <=> dTDP-4-dehydro-beta-L-rhamnose (R06514, EC 5.1.3.13). Catalysed by dTDP-4-dehydrorhamnose 3,5-epimerase: rfbC (AASFL403_22175).
(4) dTDP-4-dehydro-beta-L-rhamnose => dTDP-L-rhamnose. dTDP-L-rhamnose + NADP+ <=> dTDP-4-dehydro-beta-L-rhamnose + NADPH + H+ (R02777, EC 1.1.1.133). Catalysed by dTDP-4-dehydrorhamnose reductase: rfbD (AASFL403_22185).

## Reaction sequence 3
(1) D-Glucose 1-phosphate => dTDP-glucose. Reaction R02328 (AASFL403_22170), as in step 1 of reaction sequence 2.
(2) dTDP-glucose => dTDP-4-oxo-6-deoxy-D-glucose. Reaction R06513 (rfbB), as in step 2 of reaction sequence 2.
(3) dTDP-4-oxo-6-deoxy-D-glucose => dTDP-4-amino-4,6-dideoxy-D-galactose. dTDP-4-amino-4,6-dideoxy-D-galactose + 2-Oxoglutarate <=> dTDP-4-oxo-6-deoxy-D-glucose + L-Glutamate (R04438, EC 2.6.1.59). Catalysed by dTDP-4-amino-4,6-dideoxygalactose transaminase: AASFL403_22165.
(4) dTDP-4-amino-4,6-dideoxy-D-galactose => dTDP-4-acetamido-4,6-dideoxy-alpha-D-galactose. Acetyl-CoA + dTDP-4-amino-4,6-dideoxy-D-galactose <=> CoA + dTDP-4-acetamido-4,6-dideoxy-alpha-D-galactose (R10142, EC 2.3.1.210). Catalysed by dTDP-4-amino-4,6-dideoxy-D-galactose acyltransferase: AASFL403_22155.

## Reaction sequence 4
(1) alpha-D-Glucose => alpha-D-Glucose 6-phosphate. ATP + alpha-D-Glucose <=> ADP + alpha-D-Glucose 6-phosphate (R01786, EC 2.7.1.2). Catalysed by glucokinase: AASFL403_16810, AASFL403_18220.
(2) alpha-D-Glucose 6-phosphate => D-Glucose 1-phosphate. D-Glucose 1-phosphate <=> alpha-D-Glucose 6-phosphate (R00959, EC 5.4.2.2). Catalysed by phosphoglucomutase: AASFL403_21725.
(3) D-Glucose 1-phosphate => UDP-glucose. UTP + D-Glucose 1-phosphate <=> Diphosphate + UDP-glucose (R00289, EC 2.7.7.9). Catalysed by UTP--glucose-1-phosphate uridylyltransferase: galU (AASFL403_16725), galU (AASFL403_22105), galU (AASFL403_22110).

## Reaction sequence 5
(1) alpha-D-Galactose => alpha-D-Galactose 1-phosphate. ATP + alpha-D-Galactose <=> ADP + alpha-D-Galactose 1-phosphate (R01092, EC 2.7.1.6). Catalysed by galactokinase: AASFL403_14840.
(2) alpha-D-Galactose 1-phosphate => UDP-alpha-D-galactose. UDP-glucose + alpha-D-Galactose 1-phosphate <=> D-Glucose 1-phosphate + UDP-alpha-D-galactose (R00955, EC 2.7.7.12). Catalysed by UDPglucose--hexose-1-phosphate uridylyltransferase: AASFL403_02270.

## Reaction sequence 6
(1) GDP-mannose => GDP-4-dehydro-6-deoxy-D-mannose. GDP-mannose <=> GDP-4-dehydro-6-deoxy-D-mannose + H2O (R00888, EC 4.2.1.47). Catalysed by GDPmannose 4,6-dehydratase: gmd (AASFL403_16710).
(2) GDP-4-dehydro-6-deoxy-D-mannose => GDP-L-fucose. GDP-L-fucose + NADP+ <=> GDP-4-dehydro-6-deoxy-D-mannose + NADPH + H+ (R05692, EC 1.1.1.271). Catalysed by GDP-L-fucose synthase: AASFL403_16715.

## Reaction sequence 7 (genes listed for only part of it)
(1) D-Fructose 6-phosphate <=> D-Mannose 6-phosphate. D-Mannose 6-phosphate <=> D-Fructose 6-phosphate (R00772, EC 5.3.1.8). Catalysed by mannose-6-phosphate isomerase: manA (AASFL403_12825); mannose-1-phosphate guanylyltransferase / mannose-6-phosphate isomerase: AASFL403_03130, AASFL403_16670.
(2) D-Mannose 6-phosphate => D-Mannose 1-phosphate. Reaction R01818. No gene is listed for this step.
(3) D-Mannose 1-phosphate => GDP-mannose. GTP + D-Mannose 1-phosphate <=> Diphosphate + GDP-mannose (R00885, EC 2.7.7.13). Catalysed by mannose-1-phosphate guanylyltransferase: AASFL403_11405; mannose-1-phosphate guanylyltransferase / mannose-6-phosphate isomerase: AASFL403_03130, AASFL403_16670.
(4) GDP-mannose => GDP-4-dehydro-6-deoxy-D-mannose. Reaction R00888 (gmd), as in step 1 of reaction sequence 6.
(5) GDP-4-dehydro-6-deoxy-D-mannose => GDP-4-amino-4,6-dideoxy-alpha-D-mannose. Reaction R10460. No gene is listed for this step.

## Further reactions
- UDP-glucose => UDP-glucuronate. UDP-glucose + H2O + 2 NAD+ <=> UDP-glucuronate + 2 NADH + 2 H+ (R00286, EC 1.1.1.22). Catalysed by UDPglucose 6-dehydrogenase: AASFL403_16660.
- UDP-N-acetyl-alpha-D-glucosamine <=> UDP-N-acetyl-D-mannosamine (R00420, EC 5.1.3.14). Catalysed by UDP-N-acetylglucosamine 2-epimerase (non-hydrolysing): wecB (AASFL403_21635).
- UDP-glucose <=> UDP-alpha-D-galactose (R00291, EC 5.1.3.2). Catalysed by UDP-glucose 4-epimerase: galE (AASFL403_02265).
- D-Glucose 1-phosphate => ADP-glucose. ATP + D-Glucose 1-phosphate <=> Diphosphate + ADP-glucose (R00948, EC 2.7.7.27). Catalysed by glucose-1-phosphate adenylyltransferase: AASFL403_06320, glgD (AASFL403_08925), AASFL403_08930.
- alpha-D-Glucose 6-phosphate <=> D-Fructose 6-phosphate (R13199, EC 5.3.1.9). Catalysed by glucose-6-phosphate isomerase: AASFL403_13240.
- D-Fructose => D-Fructose 6-phosphate. ATP + D-Fructose <=> ADP + D-Fructose 6-phosphate (R00760, EC 2.7.1.4). Catalysed by fructokinase: AASFL403_12560.

Name of this pathway: Biosynthesis of nucleotide sugars - Paenibacillus nuruki
KEGG pathway pnk01250
Class: Pathway map

## Modules complete in this genome
- UDP-Glc biosynthesis, Glc => UDP-Glc (M00549)
- UDP-Gal biosynthesis, Gal => UDP-Gal (M00554)
- dTDP-L-Rha biosynthesis, Glc-1P => dTDP-L-Rha (M00793)
- UDP-GlcNAc biosynthesis, prokaryotes, Fru-6P => UDP-GlcNAc (M00909)
- UDP-MurNAc biosynthesis, Fru-6P => UDP-MurNAc (M00995)
- GDP-L-Fuc biosynthesis, GDP-Man => GDP-L-Fuc (M01016)
- dTDP-D-Fuc4NAc biosynthesis, Glc-1P => dTDP-D-Fuc4NAc (M01025)
